EMBL GEMs Lactobacillus jensenii SNUV360: Pyruvate metabolism
Organism: Lactobacillus jensenii SNUV360
5 reactions and 5 genes.
The model file names no subsystems; reactions are grouped by the subsystem or pathway that their identifiers have in BiGG, VMH, KEGG or MetaCyc, so a group may be only a fragment of its pathway.

reaction | equation | compartment | EC | gene rule | PMID
ACKr: Acetate kinase | Acetate + ATP <=> Acetyl phosphate + ADP | cytosol | 2.7.2.15 | BUE77_RS03510 [WP_075362450_1] | -
PTAr: Phosphotransacetylase | Acetyl-CoA + Phosphate <=> Acetyl phosphate + Coenzyme A | cytosol | 2.3.1.8 | pta [WP_006584969_1] | -
ALR3: Aldose reductase (acetol) | Acetol + H+ + Nicotinamide adenine dinucleotide phosphate - reduced => (S)-Propane-1,2-diol + Nicotinamide adenine dinucleotide phosphate | cytosol | - | - | -
LDH_D: D-lactate dehydrogenase | D-Lactate + Nicotinamide adenine dinucleotide <=> H+ + Nicotinamide adenine dinucleotide - reduced + Pyruvate | cytosol | 1.1.1.28 | BUE77_RS00615 [WP_006585399_1] or BUE77_RS03260 [WP_021350558_1] | -
POX2: Pyruvate Oxidase (2) | H+ + H2O + 1.5 O2 + Phosphate + Pyruvate => Acetyl phosphate + CO2 + 2 Hydrogen peroxide | cytosol | - | spxB [WP_006588791_1] | -

Genes: BUE77_RS03510, BUE77_RS00615, BUE77_RS03260, spxB, pta